One subsystem of S39_minglc_871_04-11-2021 (andreas-wagner-uzh/community-assembly-2022), a genome-scale metabolic model of an organism or community that the file does not name: 775 reactions (part 2 of 3).
The model file names no subsystems; reactions are grouped by the subsystem or pathway that their identifiers have in BiGG, VMH, KEGG or MetaCyc, so a group may be only a fragment of its pathway.

269. ijo1366_T_ECOLI_1744_FECRMtonex
   H+ [periplasm] + fecrm [extracellular space] → H+ [cytosol] + fecrm [periplasm]

270. ijo1366_T_ECOLI_1556_FECRMabcpp
   H2O [cytosol] + ATP [cytosol] + fecrm [periplasm] → ADP [cytosol] + Phosphate [cytosol] + H+ [cytosol] + fecrm [cytosol]

271. ijo1366_T_ECOLI_1505_ARBTNtpp
   H+ [periplasm] + Aerobactin minus Fe3 [cytosol] → H+ [cytosol] + arbtn [periplasm]

272. ijo1366_T_ECOLI_1506_ARBTNtex
   H+ [periplasm] + arbtn [periplasm] → H+ [cytosol] + arbtn [extracellular space]

273. ijo1366_T_ECOLI_1769_G3PEtex
   g3pe [extracellular space] ⇌ Glycerophosphoethanolamine [periplasm]

274. ijo1366_T_ECOLI_1560_G3PEabcpp
   H2O [cytosol] + ATP [cytosol] + Glycerophosphoethanolamine [periplasm] → ADP [cytosol] + Phosphate [cytosol] + H+ [cytosol] + g3pe [cytosol]

275. ijo1366_T_ECOLI_2012_PPTtex
   ppt [extracellular space] ⇌ ppt [periplasm]

276. ijo1366_T_ECOLI_2073_XYLUtex
   xylu-L [extracellular space] ⇌ xylu-L [periplasm]

277. ijo1366_T_ECOLI_1895_XYLUt2pp
   H+ [periplasm] + xylu-L [periplasm] → H+ [cytosol] + xylu-L [cytosol]

278. ijo1366_T_ECOLI_1754_FRUtex
   fru [extracellular space] ⇌ fru [periplasm]

279. ijo1366_T_ECOLI_1755_FRUptspp
   Phosphoenolpyruvate [cytosol] + fru [periplasm] → Pyruvate [cytosol] + f1p [cytosol]

280. ijo1366_T_ECOLI_1756_FRUpts2pp
   Phosphoenolpyruvate [cytosol] + fru [periplasm] → Pyruvate [cytosol] + D-fructose-6-phosphate [cytosol]

281. ijo1366_T_ECOLI_1721_FEENTERtpp
   H+ [periplasm] + Enterochelin [cytosol] → H+ [cytosol] + enter [periplasm]

282. ijo1366_T_ECOLI_1722_FEENTERtex
   H+ [periplasm] + enter [periplasm] → H+ [cytosol] + enter [extracellular space]

283. ijo1366_T_ECOLI_1621_PGP160abcpp
   H2O [cytosol] + ATP [cytosol] + Phosphatidylglycerophosphate (dihexadecanoyl, n-C16:0) [cytosol] → ADP [cytosol] + Phosphate [cytosol] + H+ [cytosol] + pgp160 [periplasm]

284. ijo1366_T_ECOLI_1897_H2tex
   h2 [extracellular space] ⇌ h2 [periplasm]

285. ijo1366_T_ECOLI_1898_H2tpp
   h2 [periplasm] ⇌ H2 [cytosol]

286. ijo1366_ECOLI_1421_HYD3pp_nottransport
   2 H+ [cytosol] + H2 [cytosol] + 2dmmq8 [cytosol] → 2-Demethylmenaquinol 8 [cytosol] + 2 H+ [periplasm]

287. ijo1366_ECOLI_1424_TMAOR2pp_nottransport
   2-Demethylmenaquinol 8 [cytosol] + H+ [periplasm] + tmao [periplasm] → H2O [periplasm] + tma [periplasm] + 2dmmq8 [cytosol]

288. ijo1366_ECOLI_1422_NADH18pp_nottransport
   NADH [cytosol] + 4 H+ [cytosol] + 2dmmq8 [cytosol] → 2-Demethylmenaquinol 8 [cytosol] + NAD [cytosol] + 3 H+ [periplasm]

289. ijo1366_ECOLI_1423_DMSOR2pp_nottransport
   2-Demethylmenaquinol 8 [cytosol] + DMSO [periplasm] → H2O [periplasm] + Methyl sulfide [periplasm] + 2dmmq8 [cytosol]

290. ijo1366_T_ECOLI_1986_NO3tex
   no3 [extracellular space] ⇌ Nitrate [periplasm]

291. ijo1366_T_ECOLI_2041_THYMtex
   thym [extracellular space] ⇌ thym [periplasm]

292. ijo1366_ECOLI_1580_LIPAabcpp_nottransport
   H2O [cytosol] + ATP [cytosol] + lipa [cytosol] → ADP [cytosol] + Phosphate [cytosol] + H+ [cytosol] + lipa [periplasm]

293. ECOLI_1932_LIPAtex_nottransport
   lipa [periplasm] → lipa [extracellular space]

294. Lipid A transport via ABC system (periplasm to extracellular)
   H2O [cytosol] + ATP [cytosol] + lipa [periplasm] → ADP [cytosol] + Phosphate [cytosol] + H+ [cytosol] + lipa [extracellular space]

295. ijo1366_T_ECOLI_1728_F6Ptex
   f6p [extracellular space] ⇌ f6p [periplasm]

296. ijo1366_T_ECOLI_1729_F6Pt6_2pp
   2 Phosphate [cytosol] + f6p [periplasm] → 2 Phosphate [periplasm] + D-fructose-6-phosphate [cytosol]

297. ijo1366_T_ECOLI_1609_PE180abcpp
   H2O [cytosol] + ATP [cytosol] + Phosphatidylethanolamine (dioctadecanoyl, n-C18:0) [cytosol] → ADP [cytosol] + Phosphate [cytosol] + H+ [cytosol] + pe180 [periplasm]

298. ijo1366_ECOLI_1474_ATPS4rpp_nottransport
   ADP [cytosol] + Phosphate [cytosol] + 4 H+ [periplasm] ⇌ H2O [cytosol] + ATP [cytosol] + 3 H+ [cytosol]

299. ijo1366_T_ECOLI_1914_ILEtex
   ile-L [extracellular space] ⇌ ile-L [periplasm]

300. ijo1366_T_ECOLI_1844_ILEt2rpp
   H+ [periplasm] + ile-L [periplasm] ⇌ H+ [cytosol] + L-Isoleucine [cytosol]

301. ijo1366_T_ECOLI_1574_ILEabcpp
   H2O [cytosol] + ATP [cytosol] + ile-L [periplasm] → ADP [cytosol] + Phosphate [cytosol] + H+ [cytosol] + L-Isoleucine [cytosol]

302. ijo1366_T_ECOLI_1954_MG2tex
   mg2 [extracellular space] ⇌ mg2 [periplasm]

303. ijo1366_T_ECOLI_1362_MG2t3_2pp
   2 H+ [cytosol] + mg2 [periplasm] ⇌ 2 H+ [periplasm] + Mg [cytosol]

304. ijo1366_T_ECOLI_1955_MG2tpp
   mg2 [periplasm] → Mg [cytosol]

305. ijo1366_T_ECOLI_1591_MG2uabcpp
   H2O [cytosol] + ATP [cytosol] + mg2 [periplasm] → ADP [cytosol] + Phosphate [cytosol] + H+ [cytosol] + Mg [cytosol]

306. ijo1366_T_ECOLI_1654_CGLYtex
   cgly [extracellular space] ⇌ cgly [periplasm]

307. ijo1366_T_ECOLI_1527_CGLYabcpp
   H2O [cytosol] + ATP [cytosol] + cgly [periplasm] → ADP [cytosol] + Phosphate [cytosol] + H+ [cytosol] + cgly [cytosol]

308. ijo1366_T_ECOLI_1916_INDOLEtex
   indole [extracellular space] ⇌ indole [periplasm]

309. ijo1366_T_ECOLI_1845_INDOLEt2rpp
   H+ [periplasm] + indole [periplasm] ⇌ H+ [cytosol] + indole [cytosol]

310. ijo1366_T_ECOLI_1837_INDOLEt2pp
   H+ [cytosol] + indole [cytosol] → H+ [periplasm] + indole [periplasm]

311. ijo1366_T_ECOLI_1469_ADNtex
   adn [extracellular space] ⇌ adn [periplasm]

312. ijo1366_T_ECOLI_1471_ADNt2rpp
   H+ [periplasm] + adn [periplasm] ⇌ H+ [cytosol] + adn [cytosol]

313. ijo1366_T_ECOLI_1470_ADNt2pp
   H+ [periplasm] + adn [periplasm] → H+ [cytosol] + adn [cytosol]

314. ijo1366_T_ECOLI_1384_12DGR160tipp
   12dgr160 [periplasm] → 1,2-Diacyl-sn-glycerol (dihexadecanoyl, n-C16:0) [cytosol]

315. ijo1366_T_ECOLI_1991_O2tpp
   O2 [periplasm] ⇌ O2 [cytosol]

316. ijo1366_T_ECOLI_1966_N2Otex
   n2o [extracellular space] ⇌ n2o [periplasm]

317. ijo1366_T_ECOLI_1967_N2Otpp
   n2o [periplasm] ⇌ n2o [cytosol]

318. ijo1366_T_ECOLI_1934_LYXtex
   lyx-L [extracellular space] ⇌ lyx-L [periplasm]

319. ijo1366_T_ECOLI_1857_LYXt2pp
   H+ [periplasm] + lyx-L [periplasm] → H+ [cytosol] + lyx-L [cytosol]

320. ijo1366_T_ECOLI_1435_HCINNMtex
   3hcinnm [extracellular space] ⇌ 3hcinnm [periplasm]

321. ijo1366_T_ECOLI_1436_HCINNMt2rpp
   3hcinnm [periplasm] + H+ [periplasm] ⇌ 3-hydroxycinnamic acid [cytosol] + H+ [cytosol]

322. ijo1366_T_ECOLI_1466_ACSERtex
   acser [extracellular space] ⇌ acser [periplasm]

323. ijo1366_T_ECOLI_1443_4HOXPACDtex
   4hoxpacd [extracellular space] ⇌ 4hoxpacd [periplasm]

324. ijo1366_T_ECOLI_1429_2AGPA141tipp
   2tdec7eg3p [periplasm] → 2-tetradec-7-enoyl-sn-glycerol 3-phosphate [cytosol]

325. ijo1366_T_ECOLI_1417_2AGPG181tipp
   2agpg181 [periplasm] → 2-Acyl-sn-glycero-3-phosphoglycerol (n-C18:1) [cytosol]

326. ijo1366_T_ECOLI_1660_CMPtex
   cmp [extracellular space] ⇌ cmp [periplasm]

327. ijo1366_T_ECOLI_2026_SO2tex
   so2 [extracellular space] ⇌ so2 [periplasm]

328. ijo1366_T_ECOLI_2027_SO2tpp
   so2 [periplasm] ⇌ so2 [cytosol]

329. ijo1366_T_ECOLI_2040_THRPtex
   thrp [extracellular space] ⇌ thrp [periplasm]

330. ijo1366_T_ECOLI_1759_FRUURtex
   fruur [extracellular space] ⇌ fruur [periplasm]

331. ijo1366_T_ECOLI_1760_FRUURt2rpp
   H+ [periplasm] + fruur [periplasm] ⇌ H+ [cytosol] + fruur [cytosol]

332. ijo1366_T_ECOLI_2053_TYRPtex
   tyrp [extracellular space] ⇌ tyrp [periplasm]

333. ijo1366_T_ECOLI_1599_PA141abcpp
   H2O [cytosol] + ATP [cytosol] + 1,2-ditetradec-7-enoyl-sn-glycerol 3-phosphate [cytosol] → ADP [cytosol] + Phosphate [cytosol] + H+ [cytosol] + pa141 [periplasm]

334. ijo1366_T_ECOLI_2035_TARTRtex
   tartr-L [extracellular space] ⇌ tartr-L [periplasm]

335. ijo1366_T_ECOLI_1577_K2L4Aabcpp
   H2O [cytosol] + ATP [cytosol] + kdo2lipid4 [cytosol] → ADP [cytosol] + Phosphate [cytosol] + H+ [cytosol] + kdo2lipid4 [periplasm]

336. T_ECOLI_1922_K2L4Atex
   kdo2lipid4 [periplasm] → kdo2-lipid iva [extracellular space]

337. KDO(2)-lipid IV A transport via ABC system (periplasm to extracellular)
   H2O [cytosol] + ATP [cytosol] + kdo2lipid4 [periplasm] → ADP [cytosol] + Phosphate [cytosol] + H+ [cytosol] + kdo2-lipid iva [extracellular space]

338. ijo1366_T_ECOLI_1705_DINStex
   din [extracellular space] ⇌ din [periplasm]

339. ijo1366_T_ECOLI_1706_DINSt2pp
   H+ [periplasm] + din [periplasm] → H+ [cytosol] + Deoxyinosine [cytosol]

340. ijo1366_T_ECOLI_1427_2AGPA181tipp
   2odec11eg3p [periplasm] → 2-octadec-11-enoyl-sn-glycerol 3-phosphate [cytosol]

341. ijo1366_T_ECOLI_1964_MSO3tex
   mso3 [extracellular space] ⇌ mso3 [periplasm]

342. ijo1366_T_ECOLI_1593_MSO3abcpp
   H2O [cytosol] + ATP [cytosol] + mso3 [periplasm] → ADP [cytosol] + Phosphate [cytosol] + H+ [cytosol] + mso3 [cytosol]

343. ijo1366_T_ECOLI_1430_2AGPA140tipp
   2tdecg3p [periplasm] → 2-tetradecanoyl-sn-glycerol 3-phosphate [cytosol]

344. ijo1366_T_ECOLI_1925_3PEPTtex
   LalaDgluMdap [extracellular space] ⇌ LalaDgluMdap [periplasm]

345. ijo1366_ECOLI_1926_3PEPTabcpp_nottransport
   H2O [cytosol] + ATP [cytosol] + LalaDgluMdap [periplasm] → ADP [cytosol] + Phosphate [cytosol] + H+ [cytosol] + L-alanine-D-glutamate-meso-2,6-diaminoheptanedioate [cytosol]

346. ijo1366_T_ECOLI_1781_GALCTNtex
   galctn-D [extracellular space] ⇌ galctn-D [periplasm]

347. ijo1366_T_ECOLI_1782_GALCTNt2pp
   H+ [periplasm] + galctn-D [periplasm] → H+ [cytosol] + galctn-D [cytosol]

348. ijo1366_T_ECOLI_1700_DGSNtex
   dgsn [extracellular space] ⇌ Deoxyguanosine [periplasm]

349. ijo1366_T_ECOLI_1701_DGSNt2pp
   H+ [periplasm] + Deoxyguanosine [periplasm] → H+ [cytosol] + Deoxyguanosine [cytosol]

350. ijo1366_T_ECOLI_1906_HDCEAtexi
   hdcea [extracellular space] → hdcea [periplasm]

351. ijo1366_ECOLI_1532_FACOAL161t2pp_nottransport
   ATP [cytosol] + CoA [cytosol] + H+ [periplasm] + hdcea [periplasm] → PPi [cytosol] + AMP [cytosol] + H+ [cytosol] + Hexadecenoyl-CoA (n-C16:1CoA) [cytosol]

352. ijo1366_T_ECOLI_1418_2AGPA120tipp
   2ddecg3p [periplasm] → 2-dodecanoyl-sn-glycerol 3-phosphate [cytosol]

353. ijo1366_T_ECOLI_1838_Htex
   h [extracellular space] ⇌ H+ [periplasm]

354. ijo1366_T_ECOLI_1416_2AGPG180tipp
   2agpg180 [periplasm] → 2-Acyl-sn-glycero-3-phosphoglycerol (n-C18:0) [cytosol]

355. ijo1366_T_ECOLI_1901_H2Otpp
   H2O [periplasm] ⇌ H2O [cytosol]

356. T_ECOLI_1374_MPTG
   2 uaagmda [cytosol] → 2 H+ [cytosol] + 2 C03543 [cytosol] + murein5p5p [periplasm]

357. ECOLI_1965_MPTG2_nottransport
   uaagmda [cytosol] + murein5p5p [periplasm] → H+ [cytosol] + C03543 [cytosol] + murein5p5p5p [periplasm]

358. Murein polymerizing transglycosylase 2 (three linked units)
   uaagmda [cytosol] + murein5p5p [periplasm] → H+ [cytosol] + udcpdp [cytosol] + murein5p5p5p [periplasm]

359. ijo1366_T_ECOLI_1802_GLCRtex
   glcr [extracellular space] ⇌ glcr [periplasm]

360. ijo1366_T_ECOLI_1803_GLCRt2rpp
   H+ [periplasm] + glcr [periplasm] ⇌ H+ [cytosol] + glcr [cytosol]

361. ijo1366_T_ECOLI_1472_ADOCBLtonex
   H+ [periplasm] + adocbl [extracellular space] → H+ [cytosol] + adocbl [periplasm]

362. ijo1366_T_ECOLI_1473_ADOCBLabcpp
   H2O [cytosol] + ATP [cytosol] + adocbl [periplasm] → ADP [cytosol] + Phosphate [cytosol] + H+ [cytosol] + adocbl [cytosol]

363. ijo1366_T_ECOLI_1385_12DGR161tipp
   12dgr161 [periplasm] → 1,2-Diacyl-sn-glycerol (dihexadec-9-enoyl, n-C16:1) [cytosol]

364. ECOLI_1719_ECA4COLIPAtex_nottransport
   eca4colipa [periplasm] → eca4colipa [extracellular space]

365. ijo1366_T_ECOLI_1610_PE181abcpp
   H2O [cytosol] + ATP [cytosol] + Phosphatidylethanolamine (dioctadec-11-enoyl, n-C18:1) [cytosol] → ADP [cytosol] + Phosphate [cytosol] + H+ [cytosol] + pe181 [periplasm]

366. ijo1366_T_ECOLI_2017_PTRCtex
   ptrc [extracellular space] ⇌ ptrc [periplasm]

367. ijo1366_T_ECOLI_1629_PTRCabcpp
   H2O [cytosol] + ATP [cytosol] + ptrc [periplasm] → ADP [cytosol] + Phosphate [cytosol] + H+ [cytosol] + Putrescine [cytosol]

368. ijo1366_T_ECOLI_1873_PTRCt2pp
   H+ [periplasm] + ptrc [periplasm] → H+ [cytosol] + Putrescine [cytosol]

369. ijo1366_T_ECOLI_1428_2AGPA180tipp
   2odecg3p [periplasm] → 2-octadecanoyl-sn-glycerol 3-phosphate [cytosol]

370. ijo1366_T_ECOLI_1618_PGP120abcpp
   H2O [cytosol] + ATP [cytosol] + Phosphatidylglycerophosphate (didodecanoyl, n-C12:0) [cytosol] → ADP [cytosol] + Phosphate [cytosol] + H+ [cytosol] + pgp120 [periplasm]

371. ijo1366_T_ECOLI_1439_3UMPtex
   3ump [extracellular space] ⇌ 3ump [periplasm]

372. ijo1366_T_ECOLI_1820_GLYCtpp
   glyc [cytosol] ⇌ glyc [periplasm]

373. ijo1366_T_ECOLI_1821_GLYCtex
   glyc [extracellular space] ⇌ glyc [periplasm]

374. ijo1366_T_ECOLI_1900_H2Otex
   h2o [extracellular space] ⇌ H2O [periplasm]

375. ijo1366_T_ECOLI_1382_12DGR140tipp
   12dgr140 [periplasm] → 1,2-Diacyl-sn-glycerol (ditetradecanoyl, n-C14:0) [cytosol]

376. ijo1366_T_ECOLI_1745_FEENTERtonex
   H+ [periplasm] + feenter [extracellular space] → H+ [cytosol] + feenter [periplasm]

377. ijo1366_T_ECOLI_1557_FEENTERabcpp
   H2O [cytosol] + ATP [cytosol] + feenter [periplasm] → ADP [cytosol] + Phosphate [cytosol] + H+ [cytosol] + feenter [cytosol]

378. T_ECOLI_1742_FECRMUtpp
   H+ [periplasm] + fecrm-un [cytosol] → H+ [cytosol] + fecrm-un [periplasm]

379. T_ECOLI_1743_FECRMUtex
   H+ [periplasm] + fecrm-un [periplasm] → H+ [cytosol] + fecrm-un [extracellular space]

380. Ferrichrome (minus Fe) secretion (to extracellular)
   H+ [periplasm] + fecrm-un [periplasm] → H+ [cytosol] + fecrm-un [extracellular space]

381. ijo1366_T_ECOLI_2066_URItex
   uri [extracellular space] ⇌ uri [periplasm]

382. ijo1366_T_ECOLI_1889_URIt2pp
   H+ [periplasm] + uri [periplasm] → H+ [cytosol] + uri [cytosol]

383. ijo1366_T_ECOLI_1890_URIt2rpp
   H+ [periplasm] + uri [periplasm] ⇌ H+ [cytosol] + uri [cytosol]

384. ijo1366_T_ECOLI_1407_2AGPE160tipp
   2agpe160 [periplasm] → 2-Acyl-sn-glycero-3-phosphoethanolamine (n-C16:0) [cytosol]

385. ijo1366_T_ECOLI_1675_CSNtex
   csn [extracellular space] ⇌ csn [periplasm]

386. ijo1366_T_ECOLI_1676_CSNt2pp
   H+ [periplasm] + csn [periplasm] → H+ [cytosol] + csn [cytosol]

387. ijo1366_T_ECOLI_1778_GAL1Ptex
   gal1p [extracellular space] ⇌ gal1p [periplasm]

388. ijo1366_T_ECOLI_1937_MALTtexi
   malt [extracellular space] → Maltose [periplasm]

389. ijo1366_T_ECOLI_1582_MALTabcpp
   H2O [cytosol] + ATP [cytosol] + Maltose [periplasm] → ADP [cytosol] + Phosphate [cytosol] + H+ [cytosol] + Maltose [cytosol]

390. ijo1366_T_ECOLI_1691_DADNtex
   dad-2 [extracellular space] ⇌ dad-2 [periplasm]

391. ijo1366_T_ECOLI_1692_DADNt2pp
   H+ [periplasm] + dad-2 [periplasm] → H+ [cytosol] + dad-2 [cytosol]

392. ijo1366_T_ECOLI_2025_SKMtex
   skm [extracellular space] ⇌ skm [periplasm]

393. ijo1366_T_ECOLI_1878_SKMt2pp
   H+ [periplasm] + skm [periplasm] → H+ [cytosol] + skm [cytosol]

394. ijo1366_T_ECOLI_1608_PE161abcpp
   H2O [cytosol] + ATP [cytosol] + Phosphatidylethanolamine (dihexadec-9enoyl, n-C16:1) [cytosol] → ADP [cytosol] + Phosphate [cytosol] + H+ [cytosol] + pe161 [periplasm]

395. ijo1366_T_ECOLI_1702_DHAtex
   dha [extracellular space] ⇌ dha [periplasm]

396. ijo1366_T_ECOLI_1703_DHAtpp
   dha [periplasm] ⇌ dha [cytosol]

397. ijo1366_T_ECOLI_1913_IDONtex
   idon-L [extracellular space] ⇌ idon-L [periplasm]

398. ijo1366_T_ECOLI_1843_IDONt2rpp
   H+ [periplasm] + idon-L [periplasm] ⇌ H+ [cytosol] + idon-L [cytosol]

399. ijo1366_T_ECOLI_1704_DIMPtex
   dimp [extracellular space] ⇌ dimp [periplasm]

400. ijo1366_T_ECOLI_1950_METDtex
   met-D [extracellular space] ⇌ met-D [periplasm]

401. ijo1366_T_ECOLI_1587_METDabcpp
   H2O [cytosol] + ATP [cytosol] + met-D [periplasm] → ADP [cytosol] + Phosphate [cytosol] + H+ [cytosol] + met-D [cytosol]

402. ijo1366_ECOLI_2060_ULA4Ntppi_nottransport
   Undecaprenyl phosphate-4-amino-4-deoxy-L-arabinose [cytosol] → uLa4n [periplasm]

403. ijo1366_T_ECOLI_2044_TMAOtex
   tmao [extracellular space] ⇌ tmao [periplasm]

404. ijo1366_T_ECOLI_1977_NH4tpp
   nh4 [periplasm] ⇌ NH3 [cytosol]

405. ijo1366_T_ECOLI_1511_ASCBtex
   ascb-L [extracellular space] ⇌ ascb-L [periplasm]

406. ijo1366_T_ECOLI_1512_ASCBptspp
   ascb-L [periplasm] + Phosphoenolpyruvate [cytosol] → Pyruvate [cytosol] + L-ascorbate-6-phosphate [cytosol]

407. ijo1366_T_ECOLI_1415_2AGPG161tipp
   2agpg161 [periplasm] → 2-Acyl-sn-glycero-3-phosphoglycerol (n-C16:1) [cytosol]

408. ijo1366_T_ECOLI_2029_SO4tex
   so4 [extracellular space] ⇌ so4 [periplasm]

409. ijo1366_T_ECOLI_1631_SULabcpp
   H2O [cytosol] + ATP [cytosol] + so4 [periplasm] → ADP [cytosol] + Phosphate [cytosol] + Sulfate [cytosol] + H+ [cytosol]

410. Sulfate transport in via proton symport (periplasm to cytoplasm)
   so4 [periplasm] + H+ [periplasm] → Sulfate [cytosol] + H+ [cytosol]

411. ijo1366_T_ECOLI_2056_UDPACGALtex
   udpacgal [extracellular space] ⇌ udpacgal [periplasm]

412. ijo1366_T_ECOLI_1994_OCDCEAtexi
   ocdcea [extracellular space] → ocdcea [periplasm]

413. ijo1366_ECOLI_1535_FACOAL181t2pp_nottransport
   ATP [cytosol] + CoA [cytosol] + H+ [periplasm] + ocdcea [periplasm] → PPi [cytosol] + AMP [cytosol] + H+ [cytosol] + Octadecenoyl-CoA (n-C18:1CoA) [cytosol]

414. ijo1366_T_ECOLI_1794_GDPtex
   gdp [extracellular space] ⇌ gdp [periplasm]

415. ijo1366_ECOLI_1540_COLIPAabcpp_nottransport
   H2O [cytosol] + ATP [cytosol] + Core oligosaccharide lipid A [cytosol] → ADP [cytosol] + Phosphate [cytosol] + H+ [cytosol] + colipa [periplasm]

416. ECOLI_1666_COLIPAtex_nottransport
   colipa [periplasm] → colipa [extracellular space]

417. Core oligosaccharide lipid A transport via ABC system (periplasm to extracellular)
   H2O [cytosol] + ATP [cytosol] + colipa [periplasm] → ADP [cytosol] + Phosphate [cytosol] + H+ [cytosol] + colipa [extracellular space]

418. ijo1366_T_ECOLI_1933_LYStex
   lys-L [extracellular space] ⇌ lys-L [periplasm]

419. ijo1366_T_ECOLI_1856_LYSt2pp
   lys-L [periplasm] + H+ [periplasm] → L-Lysine [cytosol] + H+ [cytosol]

420. ijo1366_T_ECOLI_1855_LYSt3pp
   L-Lysine [cytosol] + H+ [periplasm] → lys-L [periplasm] + H+ [cytosol]

421. ijo1366_T_ECOLI_1394_CADVtpp
   lys-L [periplasm] + H+ [periplasm] + 15dap [cytosol] → L-Lysine [cytosol] + H+ [cytosol] + 15dap [periplasm]

422. ijo1366_T_ECOLI_1395_DAPtex
   15dap [extracellular space] ⇌ 15dap [periplasm]

423. ijo1366_T_ECOLI_1581_LYSabcpp
   H2O [cytosol] + ATP [cytosol] + lys-L [periplasm] → ADP [cytosol] + Phosphate [cytosol] + L-Lysine [cytosol] + H+ [cytosol]

424. ijo1366_T_ECOLI_1397_23CCMPtex
   23ccmp [extracellular space] ⇌ 23ccmp [periplasm]

425. ijo1366_T_ECOLI_1708_DMSOtex
   dmso [extracellular space] ⇌ DMSO [periplasm]

426. ijo1366_T_ECOLI_1513_ASNtex
   asn-L [extracellular space] ⇌ asn-L [periplasm]

427. ijo1366_T_ECOLI_1514_ASNabcpp
   H2O [cytosol] + ATP [cytosol] + asn-L [periplasm] → ADP [cytosol] + Phosphate [cytosol] + H+ [cytosol] + L-Asparagine [cytosol]

428. ijo1366_T_ECOLI_1515_ASNt2rpp
   H+ [periplasm] + asn-L [periplasm] ⇌ H+ [cytosol] + L-Asparagine [cytosol]

429. ijo1366_T_ECOLI_1833_GTPtex
   gtp [extracellular space] ⇌ gtp [periplasm]

430. ijo1366_T_ECOLI_1710_DOPAtex
   dopa [extracellular space] ⇌ dopa [periplasm]

431. ijo1366_T_ECOLI_1796_GLCtex
   glc-D [extracellular space] ⇌ glc-D [periplasm]

432. ijo1366_T_ECOLI_1797_GLCt2pp
   glc-D [periplasm] + H+ [periplasm] → D-Glucose [cytosol] + H+ [cytosol]

433. ijo1366_T_ECOLI_1799_GLCptspp
   glc-D [periplasm] + Phosphoenolpyruvate [cytosol] → Pyruvate [cytosol] + D-glucose-6-phosphate [cytosol]

434. ijo1366_T_ECOLI_1565_GLCabcpp
   H2O [cytosol] + ATP [cytosol] + glc-D [periplasm] → ADP [cytosol] + Phosphate [cytosol] + D-Glucose [cytosol] + H+ [cytosol]

435. ijo1366_T_ECOLI_1396_23CAMPtex
   23camp [extracellular space] ⇌ 23camp [periplasm]

436. ijo1366_T_ECOLI_1822_GLYC2Ptex
   glyc2p [extracellular space] ⇌ glyc2p [periplasm]

437. Sn-Glycerol 2-phosphate transport via ABC system (periplasm)
   H2O [cytosol] + ATP [cytosol] + glyc2p [periplasm] → ADP [cytosol] + Phosphate [cytosol] + H+ [cytosol] + Glycerol 2-phosphate; C02979 [cytosol]

438. ijo1366_T_ECOLI_1434_3GMPtex
   3gmp [extracellular space] ⇌ 3gmp [periplasm]

439. ijo1366_T_ECOLI_1664_COBALT2tex
   cobalt2 [extracellular space] ⇌ cobalt2 [periplasm]

440. ijo1366_T_ECOLI_1665_COBALT2tpp
   cobalt2 [periplasm] → Co2+ [cytosol]

441. ijo1366_T_ECOLI_1539_COBALT2abcpp
   H2O [cytosol] + ATP [cytosol] + Co2+ [cytosol] → ADP [cytosol] + Phosphate [cytosol] + H+ [cytosol] + cobalt2 [periplasm]

442. ijo1366_T_ECOLI_1663_COBALT2t3pp
   H+ [periplasm] + Co2+ [cytosol] → H+ [cytosol] + cobalt2 [periplasm]

443. ijo1366_T_ECOLI_1381_12DGR120tipp
   12dgr120 [periplasm] → 1,2-Diacyl-sn-glycerol (didodecanoyl, n-C12:0) [cytosol]

444. ijo1366_T_ECOLI_1807_GLNtex
   gln-L [extracellular space] ⇌ gln-L [periplasm]

445. ijo1366_T_ECOLI_1566_GLNabcpp
   H2O [cytosol] + ATP [cytosol] + gln-L [periplasm] → ADP [cytosol] + Phosphate [cytosol] + L-Glutamine [cytosol] + H+ [cytosol]

446. ijo1366_T_ECOLI_1402_26DAHtex
   26dap-M [extracellular space] ⇌ 26dap-M [periplasm]

447. ijo1366_T_ECOLI_1403_DAPabcpp
   H2O [cytosol] + ATP [cytosol] + 26dap-M [periplasm] → ADP [cytosol] + Phosphate [cytosol] + H+ [cytosol] + 26dap-M [cytosol]

448. ijo1366_T_ECOLI_1619_PGP140abcpp
   H2O [cytosol] + ATP [cytosol] + Phosphatidylglycerophosphate (ditetradecanoyl, n-C14:0) [cytosol] → ADP [cytosol] + Phosphate [cytosol] + H+ [cytosol] + pgp140 [periplasm]

449. ijo1366_ECOLI_2062_ECAtpp_nottransport
   Undecaprenyl-diphospho N-acetylglucosamine-N-acetylmannosaminuronate-N-acetamido-4,6-dideoxy-D-galactose [cytosol] → unagamuf [periplasm]

450. ijo1366_T_ECOLI_2000_PEAMNtex
   peamn [extracellular space] ⇌ peamn [periplasm]

451. ijo1366_T_ECOLI_2019_R5Ptex
   r5p [extracellular space] ⇌ r5p [periplasm]

452. ijo1366_T_ECOLI_1921_Ktex
   k [extracellular space] ⇌ k [periplasm]

453. ijo1366_T_ECOLI_1849_Kt2pp
   H+ [periplasm] + k [periplasm] → H+ [cytosol] + K+ [cytosol]

454. ijo1366_T_ECOLI_1576_Kabcpp
   H2O [cytosol] + ATP [cytosol] + k [periplasm] → ADP [cytosol] + Phosphate [cytosol] + H+ [cytosol] + K+ [cytosol]

455. ijo1366_T_ECOLI_2061_UMPtex
   ump [extracellular space] ⇌ ump [periplasm]

456. ijo1366_T_ECOLI_1915_IMPtex
   imp [extracellular space] ⇌ imp [periplasm]

457. ijo1366_T_ECOLI_1962_MOBDtex
   mobd [extracellular space] ⇌ mobd [periplasm]

458. ijo1366_T_ECOLI_1592_MOBDabcpp
   H2O [cytosol] + ATP [cytosol] + mobd [periplasm] → ADP [cytosol] + Phosphate [cytosol] + H+ [cytosol] + Molybdate [cytosol]

459. ijo1366_T_ECOLI_1412_2AGPG140tipp
   2agpg140 [periplasm] → 2-Acyl-sn-glycero-3-phosphoglycerol (n-C14:0) [cytosol]

460. ijo1366_T_ECOLI_1951_METtex
   met-L [extracellular space] ⇌ met-L [periplasm]

461. ijo1366_T_ECOLI_1588_METabcpp
   H2O [cytosol] + ATP [cytosol] + met-L [periplasm] → ADP [cytosol] + Phosphate [cytosol] + L-Methionine [cytosol] + H+ [cytosol]

462. ijo1366_T_ECOLI_2063_URAtex
   ura [extracellular space] ⇌ ura [periplasm]

463. ijo1366_T_ECOLI_1888_URAt2rpp
   H+ [periplasm] + ura [periplasm] ⇌ H+ [cytosol] + ura [cytosol]

464. ijo1366_T_ECOLI_1887_URAt2pp
   H+ [periplasm] + ura [periplasm] → H+ [cytosol] + ura [cytosol]

465. ijo1366_T_ECOLI_1917_INSTtex
   inost [extracellular space] ⇌ inost [periplasm]

466. T_ECOLI_1659_CLtex
   Chloride [extracellular space] ⇌ C00115 [periplasm]

467. T_ECOLI_1358_CLt3_2pp
   H+ [cytosol] + 2 C00115 [periplasm] → H+ [periplasm] + 2 C00115 [cytosol]

468. ijo1366_T_ECOLI_1432_3AMPtex
   3amp [extracellular space] ⇌ 3amp [periplasm]

469. ijo1366_T_ECOLI_1902_H2O2tex
   h2o2 [extracellular space] ⇌ h2o2 [periplasm]

470. ijo1366_T_ECOLI_1388_12PPDRtex
   12ppd-R [extracellular space] ⇌ 12ppd-R [periplasm]

471. ijo1366_T_ECOLI_1389_12PPDRtpp
   12ppd-R [periplasm] ⇌ 12ppd-R [cytosol]

472. ijo1366_T_ECOLI_1613_PG141abcpp
   H2O [cytosol] + ATP [cytosol] + Phosphatidylglycerol (ditetradec-7-enoyl, n-C14:1) [cytosol] → ADP [cytosol] + Phosphate [cytosol] + H+ [cytosol] + pg141 [periplasm]

473. ijo1366_T_ECOLI_1770_G3PGtex
   g3pg [extracellular space] ⇌ g3pg [periplasm]

474. ijo1366_T_ECOLI_1561_G3PGabcpp
   H2O [cytosol] + ATP [cytosol] + g3pg [periplasm] → ADP [cytosol] + Phosphate [cytosol] + H+ [cytosol] + Glycerophosphoglycerol [cytosol]

475. T_ECOLI_1049_DM_HMFURN
   4-hydroxy-5-methyl-3(2H)-furanone [cytosol] → 4-hydroxy-5-methyl-3(2H)-furanone [extracellular space]

476. ijo1366_T_ECOLI_1602_PA180abcpp
   H2O [cytosol] + ATP [cytosol] + 1,2-dioctadecanoyl-sn-glycerol 3-phosphate [cytosol] → ADP [cytosol] + Phosphate [cytosol] + H+ [cytosol] + pa180 [periplasm]

477. ijo1366_T_ECOLI_1974_NACtex
   nac [extracellular space] ⇌ nac [periplasm]

478. ijo1366_T_ECOLI_1975_NACtpp
   nac [periplasm] → Niacin [cytosol]

479. ijo1366_T_ECOLI_2030_SPMDtex
   spmd [extracellular space] ⇌ spmd [periplasm]

480. ijo1366_T_ECOLI_1632_SPMDabcpp
   H2O [cytosol] + ATP [cytosol] + spmd [periplasm] → ADP [cytosol] + Phosphate [cytosol] + H+ [cytosol] + Spermidine [cytosol]

481. Spermidine transport out via proton antiport (periplasm)
   H+ [periplasm] + Spermidine [cytosol] → H+ [cytosol] + spmd [periplasm]

482. ijo1366_T_ECOLI_2051_TYMtex
   tym [extracellular space] ⇌ tym [periplasm]

483. ijo1366_T_ECOLI_1667_CPGNUtpp
   H+ [periplasm] + cpgn-un [cytosol] → H+ [cytosol] + cpgn-un [periplasm]

484. ijo1366_T_ECOLI_1668_CPGNUtex
   H+ [periplasm] + cpgn-un [periplasm] → H+ [cytosol] + cpgn-un [extracellular space]

485. ijo1366_T_ECOLI_1696_DCYTtex
   dcyt [extracellular space] ⇌ dcyt [periplasm]

486. ijo1366_T_ECOLI_1697_DCYTt2pp
   H+ [periplasm] + dcyt [periplasm] → H+ [cytosol] + Deoxycytidine [cytosol]

487. ijo1366_T_ECOLI_1383_12DGR141tipp
   12dgr141 [periplasm] → 1,2-Diacyl-sn-glycerol (ditetradec-7-enoyl, n-C14:1) [cytosol]

488. ijo1366_T_ECOLI_2011_PPPNtex
   pppn [extracellular space] ⇌ Phenylpropanoate [periplasm]

489. ijo1366_T_ECOLI_1870_PPPNt2rpp
   H+ [periplasm] + Phenylpropanoate [periplasm] ⇌ H+ [cytosol] + Phenylpropanoate [cytosol]

490. ijo1366_T_ECOLI_1791_GAMAN6Ptex
   gam6p [extracellular space] ⇌ gam6p [periplasm]

491. ijo1366_T_ECOLI_1792_GAM6Pt6_2pp
   2 Phosphate [cytosol] + gam6p [periplasm] → 2 Phosphate [periplasm] + gam6p [cytosol]

492. ijo1366_T_ECOLI_1646_CA2t3pp
   Ca2+ [cytosol] + H+ [periplasm] → ca2 [periplasm] + H+ [cytosol]

493. ijo1366_T_ECOLI_1738_FE3DHBZStonex
   H+ [periplasm] + fe3dhbzs [extracellular space] → H+ [cytosol] + fe3dhbzs [periplasm]

494. ijo1366_T_ECOLI_1554_FE3DHBZSabcpp
   H2O [cytosol] + ATP [cytosol] + fe3dhbzs [periplasm] → ADP [cytosol] + Phosphate [cytosol] + H+ [cytosol] + Ferric 2,3-dihydroxybenzoylserine [cytosol]

495. ijo1366_T_ECOLI_1956_MINOHPtexi
   minohp [extracellular space] → minohp [periplasm]

496. ijo1366_T_ECOLI_2049_TTDCEAtexi
   ttdcea [extracellular space] → ttdcea [periplasm]

497. ijo1366_ECOLI_1538_FACOAL141t2pp_nottransport
   ATP [cytosol] + CoA [cytosol] + H+ [periplasm] + ttdcea [periplasm] → PPi [cytosol] + AMP [cytosol] + H+ [cytosol] + Tetradecenoyl-CoA (n-C14:1CoA) [cytosol]

498. ijo1366_T_ECOLI_2024_SERtex
   ser-L [extracellular space] ⇌ ser-L [periplasm]

499. ijo1366_T_ECOLI_1795_GLCtexi
   glc-D [extracellular space] → glc-D [periplasm]

500. ijo1366_T_ECOLI_2048_TTDCAtexi
   ttdca [extracellular space] → ttdca [periplasm]

501. ijo1366_ECOLI_1537_FACOAL140t2pp_nottransport
   ATP [cytosol] + CoA [cytosol] + H+ [periplasm] + ttdca [periplasm] → PPi [cytosol] + AMP [cytosol] + H+ [cytosol] + tdcoa [cytosol]

502. ijo1366_T_ECOLI_1695_DCMPtex
   dcmp [extracellular space] ⇌ dcmp [periplasm]

503. ijo1366_T_ECOLI_1624_PGP181abcpp
   H2O [cytosol] + ATP [cytosol] + Phosphatidylglycerophosphate (dioctadec-11-enoyl, n-C18:1) [cytosol] → ADP [cytosol] + Phosphate [cytosol] + H+ [cytosol] + pgp181 [periplasm]

504. ijo1366_T_ECOLI_1949_MELIBtex
   melib [extracellular space] ⇌ melib [periplasm]

505. ijo1366_T_ECOLI_1859_MELIBt2pp
   H+ [periplasm] + melib [periplasm] → H+ [cytosol] + melib [cytosol]

506. ijo1366_T_ECOLI_1858_MELIBt3ipp
   H+ [periplasm] + melib [cytosol] → H+ [cytosol] + melib [periplasm]

507. ijo1366_T_ECOLI_1607_PE160abcpp
   H2O [cytosol] + ATP [cytosol] + Phosphatidylethanolamine (dihexadecanoyl, n-C16:0) [cytosol] → ADP [cytosol] + Phosphate [cytosol] + H+ [cytosol] + pe160 [periplasm]

508. ijo1366_T_ECOLI_1905_HDCAtexi
   hdca [extracellular space] → hdca [periplasm]

509. ijo1366_ECOLI_1531_FACOAL160t2pp_nottransport
   ATP [cytosol] + CoA [cytosol] + H+ [periplasm] + hdca [periplasm] → PPi [cytosol] + AMP [cytosol] + H+ [cytosol] + Palmitoyl-CoA [cytosol]

510. ijo1366_T_ECOLI_1920_ISETACtex
   isetac [extracellular space] ⇌ isetac [periplasm]

511. ijo1366_T_ECOLI_1575_ISETACabcpp
   H2O [cytosol] + ATP [cytosol] + isetac [periplasm] → ADP [cytosol] + Phosphate [cytosol] + H+ [cytosol] + isetac [cytosol]

512. ijo1366_T_ECOLI_1942_MALTTTRtexi
   maltttr [extracellular space] → maltttr [periplasm]

513. ijo1366_T_ECOLI_1586_MALTTTRabcpp
   H2O [cytosol] + ATP [cytosol] + maltttr [periplasm] → ADP [cytosol] + Phosphate [cytosol] + H+ [cytosol] + maltttr [cytosol]

514. T_ECOLI_1746_FEOXAMUtpp
   H+ [periplasm] + feoxam-un [cytosol] → H+ [cytosol] + feoxam-un [periplasm]

515. T_ECOLI_1747_FEOXAMUtex
   H+ [periplasm] + feoxam-un [periplasm] → H+ [cytosol] + feoxam-un [extracellular space]

516. Ferroxamine (minus Fe3) secretion (to extracellular)
   H+ [periplasm] + feoxam-un [periplasm] → H+ [cytosol] + feoxam-un [extracellular space]

517. ijo1366_T_ECOLI_1995_OCTAtex
   octanoate [extracellular space] ⇌ octa [periplasm]

518. ijo1366_ECOLI_1536_FACOAL80t2pp_nottransport
   ATP [cytosol] + CoA [cytosol] + H+ [periplasm] + octa [periplasm] → PPi [cytosol] + AMP [cytosol] + H+ [cytosol] + occoa [cytosol]

519. ijo1366_T_ECOLI_1494_AMPtex
   amp [extracellular space] ⇌ amp [periplasm]

520. ijo1366_T_ECOLI_1717_DURItex
   duri [extracellular space] ⇌ duri [periplasm]

521. ijo1366_T_ECOLI_1718_DURIt2pp
   H+ [periplasm] + duri [periplasm] → H+ [cytosol] + Deoxyuridine [cytosol]

522. ijo1366_T_ECOLI_2020_RIBtex
   rib-D [extracellular space] ⇌ rib-D [periplasm]

523. ijo1366_T_ECOLI_1630_RIBabcpp
   H2O [cytosol] + ATP [cytosol] + rib-D [periplasm] → ADP [cytosol] + Phosphate [cytosol] + H+ [cytosol] + rib-D [cytosol]

524. ijo1366_T_ECOLI_1370_THD2pp
   NADH [cytosol] + NADP [cytosol] + 2 H+ [periplasm] → NAD [cytosol] + NADPH [cytosol] + 2 H+ [cytosol]

525. ijo1366_T_ECOLI_1480_BALAtex
   ala-B [extracellular space] ⇌ ala-B [periplasm]

526. ijo1366_T_ECOLI_1481_BALAt2pp
   H+ [periplasm] + ala-B [periplasm] → H+ [cytosol] + ala-B [cytosol]

527. ijo1366_T_ECOLI_2058_UDPGALtex
   udpgal [extracellular space] ⇌ udpgal [periplasm]

528. ijo1366_T_ECOLI_1444_5DGLCNtex
   5dglcn [extracellular space] ⇌ 5dglcn [periplasm]

529. ijo1366_T_ECOLI_1445_5DGLCNt2rpp
   H+ [periplasm] + 5dglcn [periplasm] ⇌ H+ [cytosol] + 5dglcn [cytosol]

530. ijo1366_T_ECOLI_1952_METSOX2tex
   metsox-R-L [extracellular space] ⇌ metsox-R-L [periplasm]

Subsystem: Transport